HepG2model (SysBioChalmers/EnzymeConstrained_humanModels): Acylglycerides metabolism
Organism: Homo sapiens
20 reactions and 23 genes.

reaction | equation | compartment | EC | gene rule | PMID
HMR_0001 | chylomicron => chylomicron remnant + 77243 TAG-chylomicron pool | extracellular | 3.1.1.34, 3.1.1.23 | ABHD12 or SDC1 or HSPG2 or ABHD6 | -
HMR_0002: Lipoprotein Lipase | H2O + TAG-chylomicron pool => 1,2-diacylglycerol-chylomicron pool + fatty acid-chylomicron pool | extracellular | 3.1.1.34 | LPL | -
HMR_0003: Triacylglycerol Lipase | 1,2-diacylglycerol-chylomicron pool + H2O => 1-acylglycerol-chylomicron pool + fatty acid-chylomicron pool | extracellular | 3.1.1.3 | PNPLA4 or PNPLA3 or DAGLA or DAGLB or LIPC or CEL or PNPLA2 | -
HMR_0005 | 1-acylglycerol-chylomicron pool + H2O => fatty acid-LD-TG1 pool + glycerol | cytosol | 3.1.1.23 | ABHD12 or ABHD6 | -
HMR_0668 | 1,2-diacylglycerol-LD-PI pool + H2O => 1-acylglycerol-LD-PI pool + fatty acid-LD-PI pool | cytosol | 3.1.1.3 | PNPLA4 or PNPLA3 or DAGLA or DAGLB or LIPC or CEL or PNPLA2 | -
HMR_0683 | 1-acylglycerol-LD-PI pool + H2O => fatty acid-LD-PI pool + glycerol | cytosol | 3.1.1.23 | ABHD12 or ABHD6 | -
HMR_0669 | 1,2-diacylglycerol-LD-PC pool + H2O => 1-acylglycerol-LD-PC pool + fatty acid-LD-PC pool | cytosol | 3.1.1.3 | PNPLA4 or PNPLA3 or DAGLA or DAGLB or LIPC or CEL or PNPLA2 | -
HMR_0680 | 1-acylglycerol-LD-PC pool + H2O => fatty acid-LD-PC pool + glycerol | cytosol | 3.1.1.23 | ABHD12 or ABHD6 | -
HMR_0670 | 1,2-diacylglycerol-LD-PE pool + H2O => 1-acylglycerol-LD-PE pool + fatty acid-LD-PE pool | cytosol | 3.1.1.3 | PNPLA4 or PNPLA3 or DAGLA or DAGLB or LIPC or CEL or PNPLA2 | -
HMR_0681 | 1-acylglycerol-LD-PE pool + H2O => fatty acid-LD-PE pool + glycerol | cytosol | 3.1.1.23 | ABHD12 or ABHD6 | -
HMR_0671 | 1,2-diacylglycerol-LD-PS pool + H2O => 1-acylglycerol-LD-PS pool + fatty acid-LD-PS pool | cytosol | 3.1.1.3 | PNPLA4 or PNPLA3 or DAGLA or DAGLB or LIPC or CEL or PNPLA2 | -
HMR_0682 | 1-acylglycerol-LD-PS pool + H2O => fatty acid-LD-PS pool + glycerol | cytosol | 3.1.1.23 | ABHD12 or ABHD6 | -
HMR_0672: Triacylglycerol Lipase | 1,2-diacylglycerol-LD-SM pool + H2O => 1-acylglycerol-LD-SM pool + fatty acid-LD-SM pool | cytosol | 3.1.1.3 | PNPLA4 or PNPLA3 or DAGLA or DAGLB or LIPC or CEL or PNPLA2 | -
HMR_0684 | 1-acylglycerol-LD-SM pool + H2O => fatty acid-LD-SM pool + glycerol | cytosol | 3.1.1.23 | ABHD12 or ABHD6 | -
HMR_7588 | acyl-CoA-LD-TG2 pool + DHAP => acylglycerone-phosphate + CoA | cytosol | 2.3.1.42 | GNPAT | -
HMR_0604 | 1,2-diacylglycerol-LD-TAG pool + ATP => ADP + phosphatidate-LD-TAG pool | cytosol | 2.7.1.107 | DGKG or DGKA or DGKD or DGKQ or DGKZ or DGKE | -
HMR_0605 | 1,2-diacylglycerol-LD-TAG pool + acyl-CoA-LD-TG3 pool => CoA + TAG-LD pool | cytosol | 2.3.1.20, 2.3.1.22 | DGAT2 or MOGAT3 or MOGAT2 or DGAT1 | -
HMR_0665 | H2O + TAG-LD pool => 1,2-diacylglycerol-LD-TAG pool + fatty acid-LD-TG3 pool | cytosol | 3.1.1.3 | PNPLA4 or PNPLA3 or DAGLA or DAGLB or LIPC or CEL or PNPLA2 | -
HMR_0667 | 1,2-diacylglycerol-LD-TAG pool + H2O => 1-acylglycerol-LD-TG1 pool + fatty acid-LD-TG2 pool | cytosol | 3.1.1.3 | PNPLA4 or PNPLA3 or DAGLA or DAGLB or LIPC or CEL or PNPLA2 | -
HMR_0679 | 1-acylglycerol-LD-TG1 pool + H2O => fatty acid-LD-TG1 pool + glycerol | cytosol | 3.1.1.23 | ABHD12 or ABHD6 | -